A KEGG organism pathway
Organism: Listeria monocytogenes ATCC 19117 (serotype 4d) (Prokaryotes > Bacteria > Bacilli > Listeria)
Derived from the reference map by orthology, which does not show that the pathway is active here.

Reaction sequence 1 (genes listed for only part of it):
(1) Malonyl-[acyl-carrier protein] => Malonyl-[acp] methyl ester. Reaction R09543. No gene is listed for this step.
(2) Malonyl-[acp] methyl ester => 3-Ketoglutaryl-[acp] methyl ester. Malonyl-[acp] methyl ester + Malonyl-[acyl-carrier protein] <=> 3-Ketoglutaryl-[acp] methyl ester + CO2 + Acyl-carrier protein (R10115, EC 2.3.1.179). Catalysed by 3-oxoacyl-[acyl-carrier-protein] synthase II: fabF (LMOATCC19117_2226).
(3) 3-Ketoglutaryl-[acp] methyl ester => 3-Hydroxyglutaryl-[acp] methyl ester. 3-Ketoglutaryl-[acp] methyl ester + NADPH + H+ <=> 3-Hydroxyglutaryl-[acp] methyl ester + NADP+ (R10116, EC 1.1.1.100). Catalysed by 3-oxoacyl-[acyl-carrier protein] reductase: LMOATCC19117_1403, fabG (LMOATCC19117_1824), LMOATCC19117_2826.
(4) 3-Hydroxyglutaryl-[acp] methyl ester => Enoylglutaryl-[acp] methyl ester. 3-Hydroxyglutaryl-[acp] methyl ester <=> Enoylglutaryl-[acp] methyl ester + H2O (R10117, EC 4.2.1.59). Catalysed by 3-hydroxyacyl-[acyl-carrier-protein] dehydratase: fabZ (LMOATCC19117_2534).
(5) Enoylglutaryl-[acp] methyl ester => Glutaryl-[acp] methyl ester. Enoylglutaryl-[acp] methyl ester + NADPH + H+ <=> Glutaryl-[acp] methyl ester + NADP+ (R10118, EC 1.3.1.10). Catalysed by enoyl-[acyl-carrier protein] reductase I: fabI (LMOATCC19117_0991).
(6) Glutaryl-[acp] methyl ester => 3-Ketopimeloyl-[acp] methyl ester. Glutaryl-[acp] methyl ester + Malonyl-[acyl-carrier protein] <=> 3-Ketopimeloyl-[acp] methyl ester + CO2 + Acyl-carrier protein (R10119, EC 2.3.1.179). Catalysed by 3-oxoacyl-[acyl-carrier-protein] synthase II: fabF.
(7) 3-Ketopimeloyl-[acp] methyl ester => 3-Hydroxypimeloyl-[acp] methyl ester. 3-Ketopimeloyl-[acp] methyl ester + NADPH + H+ <=> 3-Hydroxypimeloyl-[acp] methyl ester + NADP+ (R10120, EC 1.1.1.100). Catalysed by 3-oxoacyl-[acyl-carrier protein] reductase: LMOATCC19117_1403, fabG, LMOATCC19117_2826.
(8) 3-Hydroxypimeloyl-[acp] methyl ester => Enoylpimeloyl-[acp] methyl ester. 3-Hydroxypimeloyl-[acp] methyl ester <=> Enoylpimeloyl-[acp] methyl ester + H2O (R10121, EC 4.2.1.59). Catalysed by 3-hydroxyacyl-[acyl-carrier-protein] dehydratase: fabZ.
(9) Enoylpimeloyl-[acp] methyl ester => Pimeloyl-[acyl-carrier protein] methyl ester. Enoylpimeloyl-[acp] methyl ester + NADPH + H+ <=> Pimeloyl-[acyl-carrier protein] methyl ester + NADP+ (R10122, EC 1.3.1.10). Catalysed by enoyl-[acyl-carrier protein] reductase I: fabI.
(10) Pimeloyl-[acyl-carrier protein] methyl ester => Pimeloyl-[acyl-carrier protein]. Reaction R09725. No gene is listed for this step.

Further reactions:
- Biotin => Biotinyl-5'-AMP. ATP + Biotin <=> Diphosphate + Biotinyl-5'-AMP (R01074, EC 6.3.4.15). Catalysed by BirA family transcriptional regulator, biotin operon repressor / biotin---[acetyl-CoA-carboxylase] ligase: birA (LMOATCC19117_1922).
- Biotinyl-5'-AMP => Holo-[carboxylase]. Biotinyl-5'-AMP + Apo-[carboxylase] <=> AMP + Holo-[carboxylase] (R05145, EC 6.3.4.15). Catalysed by BirA family transcriptional regulator, biotin operon repressor / biotin---[acetyl-CoA-carboxylase] ligase: birA.

The pathway described above: Biotin metabolism - Listeria monocytogenes ATCC 19117 (serotype 4d)
KEGG pathway lmoa00780
Class: Metabolism > Metabolism of cofactors and vitamins

Biotin (vitamin H or vitamin B7) is the essential cofactor of biotin-dependent carboxylases, such as pyruvate carboxylase and acetyl-CoA carboxylase. Mammals cannot synthesize biotin, while in bacteria, fungi, and plants it is synthesized from pimelate thioester through different pathways. In E. coli and many organisms, pimelate thioester is derived from malonyl-ACP. The pathway starts with the methylation to malonyl-ACP methyl ester, followed by the fatty acid chain elongation cycle to form pimeloyl-ACP methyl ester, which is then demethylated to form pimeloyl-ACP. Pimeloyl-ACP is converted to biotin through the final four steps in the biotin bicyclic ring assembly, which are conserved among biotin-producing organisms. In B. subtilis, biotin is derived from pimeloyl-ACP formed by oxidative cleavage of long-chain acyl-ACPs. Some bacteria synthesize biotin from pimeloyl-CoA derived from pimelate. Biotin is covalently attached to biotin-dependent carboxylase by biotin protein ligase, also known as holocarboxylase synthase in mammals, to form an active holocarboxylase. After degradation of the biotinylated carboxylase into biocytin, it is further degraded by biotinidase to release free biotin, which is recycled in holocarboxylase synthesis. Biotin is catabolized by beta-oxidation of the valeric acid side chain or oxidation of sulfur in the heterocyclic ring.
